Pentose and glucuronate interconversions in Acinetobacter baumannii TYTH 1
Subsystem of AGORA2 Acinetobacter baumannii TYTH 1, a genome-scale metabolic model of Acinetobacter baumannii TYTH 1, version 2.01. It holds 4 reactions and 6 genes.

1. 2,5-dioxopentanoate:NADP+ 5-oxidoreductase, EC 1.2.1.3, 1.2.1.26
   2,5-Dioxopentanoate + H2O + NADP+ <-> 2-Oxoglutarate + 2 H+ + NADPH  (cytosol)
   Genes: M3Q_RS11625 or M3Q_RS08600 or M3Q_RS11325

2. arabinose-5-phosphate isomerase, EC 5.3.1.13
   D-ribulose 5-phosphate(2-) <-> D-Arabinose 5-phosphate  (cytosol)
   Genes: M3Q_RS08155

3. L-ribulose-5-phosphate 3-epimerase, EC 5.1.3.22, 5.-.-.-
   L-Ribulose 5-phosphate <-> L-Xylulose 5-phosphate  (cytosol)
   Genes: 1100841.3.911_38.peg

4. D-Xylonate hydro-lyase, EC 4.2.1.82
   D-Xylonate -> 2-Dehydro-3-deoxy-D-xylonate + H2O  (cytosol)
   Genes: M3Q_RS11320